Model Exported from COBRA Toolbox (emilpaulitz/PCM): Lysine biosynthesis
Organism: an organism or community that the file does not name
8 reactions and 8 genes.

reaction | equation | compartment | EC | gene rule | PMID
R00480: ATP:L-aspartate 4-phosphotransferase | Adenosine 5-triphosphate + Aspartate => Adenosine 5-diphosphate + Aspartyl-4-phosphate | chloroplast | 2.7.2.4 | ATTaz_0_1G37510 or ATTaz_0_3G11110 or ATTaz_0_4G27040 or ATTaz_0_5G21170 | -
R02291: L-Aspartate-4-semialdehyde:NADP+ oxidoreductase (phosphorylating) | NADP+ + Orthophosphate + Aspartate 4-semialdehyde <=> NADPH + H+, proton + Aspartyl-4-phosphate | chloroplast | 1.2.1.11 | - | -
R01773: L-Homoserine:NAD+ oxidoreductase | NAD+ + Homoserine <=> NADH + H+, proton + Aspartate 4-semialdehyde | chloroplast | 1.1.1.3 | ATTaz_0_1G37510 or ATTaz_0_4G27040 | -
R01775: L-homoserine:NADP+ oxidoreductase | NADP+ + Homoserine <=> NADPH + H+, proton + Aspartate 4-semialdehyde | chloroplast | 1.1.1.3 | ATTaz_0_1G37510 or ATTaz_0_4G27040 | -
R04198: 2,3,4,5-tetrahydrodipicolinate:NAD+ 4-oxidoreductase | H2O, water + NAD+ + 2,3,4,5-Tetrahydrodipicolinate <=> NADH + H+, proton + (2S,4S)-4-Hydroxy-2,3,4,5-tetrahydrodipicolinate | chloroplast | 1.17.1.8 | ATTaz_0_2G42980 or ATTaz_0_3G55090 | -
R04199: 2,3,4,5-tetrahydrodipicolinate:NADP+ 4-oxidoreductase | H2O, water + NADP+ + 2,3,4,5-Tetrahydrodipicolinate <=> NADPH + H+, proton + (2S,4S)-4-Hydroxy-2,3,4,5-tetrahydrodipicolinate | chloroplast | 1.17.1.8 | ATTaz_0_2G42980 or ATTaz_0_3G55090 | -
R07613: LL-2,6-diaminoheptanedioate:2-oxoglutarate aminotransferase | alpha-Ketoglutarate, 2-Oxoglutarate + Diaminopimelate <=> H2O, water + Glutamate + H+, proton + 2,3,4,5-Tetrahydrodipicolinate | chloroplast | 2.6.1.83 | ATTaz_0_4G40800 | -
R02735: LL-2,6-Diaminoheptanedioate 2-epimerase | Diaminopimelate <=> meso-Diaminopimelate | chloroplast | 5.1.1.7 | ATTaz_0_3G49140 | -

Genes: ATTaz_0_1G37510, ATTaz_0_3G11110, ATTaz_0_4G27040, ATTaz_0_5G21170, ATTaz_0_3G49140, ATTaz_0_2G42980, ATTaz_0_3G55090, ATTaz_0_4G40800